L-alanine biosynthesis I in an organism or community that the file does not name
Subsystem of SRR22360819_bin.20 (ParkinsonLab/Chicken_microbiome), a genome-scale metabolic model of an organism or community that the file does not name. It holds 3 reactions and 2 genes.

- 2-Oxoglutarate + L-Leucine <=> L-Glutamate + 4MOP in the cytosol. L-Leucine:2-oxoglutarate aminotransferase (EC 2.6.1.42), encoded by k141_123781_1083_2066 or k141_26570_2346_1345.
- 2-Oxoglutarate + L-Valine <=> L-Glutamate + 3-Methyl-2-oxobutanoate in the cytosol. L-Valine:2-oxoglutarate aminotransferase (EC 2.6.1.42), encoded by k141_123781_1083_2066 or k141_26570_2346_1345.
- 2-Oxoglutarate + L-Isoleucine <=> L-Glutamate + 3MOP in the cytosol. L-Isoleucine:2-oxoglutarate aminotransferase (EC 2.6.1.42), encoded by k141_123781_1083_2066 or k141_26570_2346_1345.